One subsystem of Homo sapiens (matthiaskoenig/cy3sbml), a genome-scale metabolic model of Homo sapiens: 15 reactions and 1 gene.

reaction | equation | compartment | EC | gene rule | PMID
Thromboxane A2 intracellular transport | Txa2 c [cytosol] ⇌ Txa2 c [endoplasmic reticulum] | several | - | - | -
Phosphate transport, endoplasmic reticulum | Phosphate [endoplasmic reticulum] ⇌ Phosphate [cytosol] | several | - | SLC37A4 | -
O2  transport  endoplasmic reticulum | O2 [cytosol] ⇌ O2 [endoplasmic reticulum] | several | - | - | -
NADP transporter, endoplasmic reticulum | NADP+ [endoplasmic reticulum] → NADP+ [cytosol] | several | - | - | -
NADPH transporter, endoplasmic reticulum | NADPH [cytosol] → NADPH [endoplasmic reticulum] | several | - | - | -
Glutathione transport via diffusion | Reduced glutathione [cytosol] ⇌ Reduced glutathione [endoplasmic reticulum] | several | - | - | -
Intracellular transport | L-Glutamate [cytosol] ⇌ L-Glutamate [endoplasmic reticulum] | several | - | - | -
Glucose transport, endoplasmic reticulum | D-Glucose [cytosol] ⇌ D-Glucose [endoplasmic reticulum] | several | - | - | -
Glucuronate endoplasmic reticular transport | D-Glucuronate [cytosol] → D-Glucuronate [endoplasmic reticulum] | several | - | - | -
Glucose 6 phosphate endoplasmic reticular transport via diffusion | D-Glucose 6-phosphate [cytosol] ⇌ D-Glucose 6-phosphate [endoplasmic reticulum] | several | - | SLC37A4 | -
Intracellular transport | Arachd c [cytosol] ⇌ Arachd c [endoplasmic reticulum] | several | - | - | -
Leukotriene intracellular transport | LeuktrD4 c [cytosol] ⇌ LeuktrD4 c [endoplasmic reticulum] | several | - | - | -
Leukotriene intracellular transport | LeuktrA4 c [cytosol] ⇌ LeuktrA4 c [endoplasmic reticulum] | several | - | - | -
H transporter, endoplasmic reticulum | H+ [cytosol] ⇌ H+ [endoplasmic reticulum] | several | - | - | -
L-gulonate endoplasmic reticular export | Guln c [endoplasmic reticulum] → Guln c [cytosol] | several | - | - | -

Subsystem: Transport, Endoplasmic Reticular